Pyrimidine synthesis in Escherichia coli KTE215
Subsystem of AGORA2 Escherichia coli KTE215, a genome-scale metabolic model of Escherichia coli KTE215, version 2.01. It holds 23 reactions and 21 genes.

- 2 ATP + L-glutamine + H2O + Bicarbonate → 2 ADP + Carbamoyl phosphate + L-glutamate + 2 H+ + phosphate in the cytosol. Carbamoyl-Phosphate Synthase (Glutamine-Hydrolysing) (EC 6.3.5.5), encoded by 1181761.3.209_4.peg or 1181761.3.210_1.peg.
- L-aspartate + Carbamoyl phosphate → N-Carbamoyl-L-aspartate + H+ + phosphate in the cytosol. aspartate carbamoyltransferase (EC 2.1.3.2), encoded by 1181761.3.4763_5.peg.
- (S)-dihydroorotate + H2O ⇌ N-Carbamoyl-L-aspartate + H+ in the cytosol. Dihydroorotase (EC 3.5.2.3), encoded by 1181761.3.1284_6.peg.
- ATP + L-glutamine + H2O + UTP → ADP + CTP + L-glutamate + 2 H+ + phosphate in the cytosol. CTP Synthase (Glutamine) (EC 6.3.4.2), encoded by 1181761.3.3058_19.peg.
- (S)-dihydroorotate + Ubiquinone-8 → Orotate + Ubiquinol-8 in the cytosol. dihydoorotic acid dehydrogenase (quinone8) (EC 1.3.5.2), encoded by 1181761.3.1059_7.peg.
- Orotate + 5-Phospho-alpha-D-ribose 1-diphosphate → Orotidine 5-phosphate + Diphosphate in the cytosol. Orotidine-5-phosphate pyrophosphate phosphoribosyltransferase (EC 2.4.2.10), encoded by 1181761.3.4109_13.peg.
- H+ + Orotidine 5-phosphate → CO2 + UMP in the cytosol. Orotidine-5-Phosphate Decarboxylase (EC 4.1.1.23), encoded by 1181761.3.1558_14.peg.
- (S)-dihydroorotate + Menaquinone 8 → Menaquinol 8 + Orotate in the cytosol. dihydroorotic acid (menaquinone-8) (EC 1.3.5.2), encoded by 1181761.3.1059_7.peg.
- ATP + Uridine → ADP + H+ + UMP in the cytosol. Uridine Kinase (ATP:Uridine) (EC 2.7.1.213, 2.7.1.48), encoded by A175_RS11875 or WP_001295424.1 or (A175_RS08435 or WP_001350149.1).
- Cytidine + dCTP → CMP + dCDP + H+ in the cytosol. cytidine kinase (dCTP:Cytidine) (EC 2.7.1.48), encoded by A175_RS11875 or (A175_RS08435 or WP_001350149.1).
- Cytidine + dUTP → CMP + dUDP + H+ in the cytosol. cytidine kinase (dUTP:Cytidine) (EC 2.7.1.48), encoded by A175_RS11875 or (WP_001350149.1 or A175_RS08435).
- Cytidine + dATP → CMP + dADP + H+ in the cytosol. cytidine kinase (dATP:Cytidine) (EC 2.7.1.48), encoded by A175_RS11875 or (WP_001350149.1 or A175_RS08435).
- Cytidine + dGTP → CMP + dGDP + H+ in the cytosol. cytidine kinase (dGTP:Cytidine) (EC 2.7.1.48), encoded by A175_RS11875 or (A175_RS08435 or WP_001350149.1).
- Cytidine + dTTP → CMP + dTDP + H+ in the cytosol. cytidine kinase (dTTP:Cytidine) (EC 2.7.1.48), encoded by A175_RS11875 or (A175_RS08435 or WP_001350149.1).
- GTP + Uridine → GDP + H+ + UMP in the cytosol. uridine kinase (GTP:Uridine) (EC 2.7.1.48), encoded by A175_RS11875 or WP_001295424.1 or (A175_RS08435 or WP_001350149.1).
- ITP(3-) + Uridine → H+ + IDP(3-) + UMP in the cytosol. uridine kinase (ITP:Uridine) (EC 2.7.1.48), encoded by A175_RS11875 or WP_001295424.1 or (WP_001350149.1 or A175_RS08435).
- Uridine + UTP → H+ + UDP + UMP in the cytosol. uridine kinase (UTP:Uridine) (EC 2.7.1.48), encoded by A175_RS11875 or (WP_001350149.1 or A175_RS08435).
- dCTP + Uridine → dCDP + H+ + UMP in the cytosol. uridine kinase (dCTP:Uridine) (EC 2.7.1.48), encoded by A175_RS11875 or (WP_001350149.1 or A175_RS08435).
- dUTP + Uridine → dUDP + H+ + UMP in the cytosol. uridine kinase (dUTP:Uridine) (EC 2.7.1.48), encoded by A175_RS11875 or (WP_001350149.1 or A175_RS08435).
- dATP + Uridine → dADP + H+ + UMP in the cytosol. uridine kinase (dATP:Uridine) (EC 2.7.1.48), encoded by A175_RS11875 or (WP_001350149.1 or A175_RS08435).
- dGTP + Uridine → dGDP + H+ + UMP in the cytosol. uridine kinase (dGTP:Uridine) (EC 2.7.1.48), encoded by A175_RS11875 or (A175_RS08435 or WP_001350149.1).
- dTTP + Uridine → dTDP + H+ + UMP in the cytosol. uridine kinase (dTTP:Uridine) (EC 2.7.1.48), encoded by A175_RS11875 or (A175_RS08435 or WP_001350149.1).
- alpha-D-Ribose 5-phosphate + uracil ⇌ H2O + Pseudouridine 5-phosphate in the cytosol. yUMP synthetase (EC 4.2.1.70), encoded by (A175_RS10670 and A175_RS06035) or (A175_RS11330 and A175_RS16855 and A175_RS21940 and (WP_000079112.1 or A175_RS09470) and A175_RS16615 and A175_RS15735).